A KEGG organism pathway
Organism: Desulfurococcus amylolyticus DSM 16532 (Prokaryotes > Archaea > Thermoproteota > Desulfurococcus)
Derived from the reference map by orthology, which does not show that the pathway is active here.

## Reaction sequence 1
1) D-Fructose 6-phosphate <=> D-Mannose 6-phosphate. D-Mannose 6-phosphate <=> D-Fructose 6-phosphate (R00772, EC 5.3.1.8). Catalysed by glucose/mannose-6-phosphate isomerase: Desfe_1128.
2) D-Mannose 6-phosphate <=> D-Mannose 1-phosphate (R01818, EC 5.4.2.8). Catalysed by phosphomannomutase / phosphoglucomutase: Desfe_0111, Desfe_0188.
3) D-Mannose 1-phosphate => GDP-mannose. GTP + D-Mannose 1-phosphate <=> Diphosphate + GDP-mannose (R00885, EC 2.7.7.13). Catalysed by mannose-1-phosphate guanylyltransferase: Desfe_0189, Desfe_0962.

## Reaction sequence 2
1) alpha-D-Galactose => alpha-D-Galactose 1-phosphate. ATP + alpha-D-Galactose <=> ADP + alpha-D-Galactose 1-phosphate (R01092, EC 2.7.1.6). Catalysed by galactokinase: Desfe_0628.
2) alpha-D-Galactose 1-phosphate => UDP-alpha-D-galactose. UDP-glucose + alpha-D-Galactose 1-phosphate <=> D-Glucose 1-phosphate + UDP-alpha-D-galactose (R00955, EC 2.7.7.12). Catalysed by UDPglucose--hexose-1-phosphate uridylyltransferase: Desfe_0627.

## Reaction sequence 3 (genes listed for only part of it)
1) D-Fructose 6-phosphate => D-Glucosamine 6-phosphate. L-Glutamine + D-Fructose 6-phosphate <=> L-Glutamate + D-Glucosamine 6-phosphate (R00768, EC 2.6.1.16). Catalysed by glutamine---fructose-6-phosphate transaminase (isomerizing): Desfe_0022, Desfe_0081.
2) D-Glucosamine 6-phosphate => alpha-D-Glucosamine 1-phosphate. Reaction R02060. No gene is listed for this step.
3) alpha-D-Glucosamine 1-phosphate => N-Acetyl-alpha-D-glucosamine 1-phosphate. Acetyl-CoA + alpha-D-Glucosamine 1-phosphate <=> CoA + N-Acetyl-alpha-D-glucosamine 1-phosphate (R05332, EC 2.3.1.157). Catalysed by UDP-N-acetylglucosamine diphosphorylase / glucose-1-phosphate thymidylyltransferase / UDP-N-acetylgalactosamine diphosphorylase / glucosamine-1-phosphate N-acetyltransferase / galactosamine-1-phosphate N-acetyltransferase: Desfe_1429.
4) N-Acetyl-alpha-D-glucosamine 1-phosphate => UDP-N-acetyl-alpha-D-glucosamine. UTP + N-Acetyl-alpha-D-glucosamine 1-phosphate <=> Diphosphate + UDP-N-acetyl-alpha-D-glucosamine (R00416, EC 2.7.7.23). Catalysed by UDP-N-acetylglucosamine diphosphorylase / glucose-1-phosphate thymidylyltransferase / UDP-N-acetylgalactosamine diphosphorylase / glucosamine-1-phosphate N-acetyltransferase / galactosamine-1-phosphate N-acetyltransferase: Desfe_1429.

## Reaction sequence 4 (genes listed for only part of it)
1) D-Fructose 6-phosphate => D-Glucosamine 6-phosphate. Reaction R00768 (Desfe_0022, Desfe_0081), as in step 1 of reaction sequence 3.
2) D-Glucosamine 6-phosphate <=> D-Galactosamine 6-phosphate. Reaction R12220. No gene is listed for this step.
3) D-Galactosamine 6-phosphate => alpha-D-Galactosamine 1-phosphate. Reaction R12221. No gene is listed for this step.
4) alpha-D-Galactosamine 1-phosphate => N-Acetyl-alpha-D-galactosamine 1-phosphate. Acetyl-CoA + alpha-D-Galactosamine 1-phosphate <=> CoA + N-Acetyl-alpha-D-galactosamine 1-phosphate (R12242, EC 2.3.1.276). Catalysed by UDP-N-acetylglucosamine diphosphorylase / glucose-1-phosphate thymidylyltransferase / UDP-N-acetylgalactosamine diphosphorylase / glucosamine-1-phosphate N-acetyltransferase / galactosamine-1-phosphate N-acetyltransferase: Desfe_1429.
5) N-Acetyl-alpha-D-galactosamine 1-phosphate => UDP-N-acetyl-D-galactosamine. UTP + N-Acetyl-alpha-D-galactosamine 1-phosphate <=> Diphosphate + UDP-N-acetyl-D-galactosamine (R10183, EC 2.7.7.83). Catalysed by UDP-N-acetylglucosamine diphosphorylase / glucose-1-phosphate thymidylyltransferase / UDP-N-acetylgalactosamine diphosphorylase / glucosamine-1-phosphate N-acetyltransferase / galactosamine-1-phosphate N-acetyltransferase: Desfe_1429.

## Reaction sequence 5 (genes listed for only part of it)
1) alpha-D-Glucose => alpha-D-Glucose 6-phosphate. ATP + alpha-D-Glucose <=> ADP + alpha-D-Glucose 6-phosphate (R01786, EC 2.7.1.2). Catalysed by glucokinase: Desfe_0578.
2) alpha-D-Glucose 6-phosphate => D-Glucose 1-phosphate. D-Glucose 1-phosphate <=> alpha-D-Glucose 6-phosphate (R00959, EC 5.4.2.2). Catalysed by phosphomannomutase / phosphoglucomutase: Desfe_0111, Desfe_0188.
3) D-Glucose 1-phosphate => UDP-glucose. Reaction R00289. No gene is listed for this step.

## Further reactions
D-Glucose 1-phosphate => dTDP-glucose. dTTP + D-Glucose 1-phosphate <=> Diphosphate + dTDP-glucose (R02328, EC 2.7.7.24). Catalysed by UDP-N-acetylglucosamine diphosphorylase / glucose-1-phosphate thymidylyltransferase / UDP-N-acetylgalactosamine diphosphorylase / glucosamine-1-phosphate N-acetyltransferase / galactosamine-1-phosphate N-acetyltransferase: Desfe_1429.
UDP-glucose <=> UDP-alpha-D-galactose (R00291, EC 5.1.3.2). Catalysed by UDP-glucose 4-epimerase: Desfe_0535, Desfe_0629, Desfe_1210.
alpha-D-Glucose 6-phosphate <=> D-Fructose 6-phosphate (R13199, EC 5.3.1.9). Catalysed by glucose/mannose-6-phosphate isomerase: Desfe_1128.

The pathway described above: Biosynthesis of nucleotide sugars - Desulfurococcus amylolyticus DSM 16532
KEGG pathway dfd01250
Class: Pathway map

## Modules complete in this genome
UDP-Gal biosynthesis, Gal => UDP-Gal (M00554)
GDP-Man biosynthesis, Fru-6P => GDP-Man (M01000)
